Peptide metabolism in Helicobacter pylori NQ4161
Subsystem of AGORA2 Helicobacter pylori NQ4161, a genome-scale metabolic model of Helicobacter pylori NQ4161, version 2.01. It holds 18 reactions and 2 genes.
Reactions are grouped by the subsystem they have in other AGORA2 strains.

- L-alanyl-L-aspartate + H2O ⇌ L-alanine + L-aspartate in the cytoplasm. Hydrolysis of L-alanyl-L-aspartate (EC 3.4.11.23), encoded by AYS35_RS06925 or AYS35_RS04675.
- L-alanyl-L-glutamine + H2O ⇌ L-alanine + L-glutamine in the cytoplasm. Hydrolysis of L-alanyl-L-glutamine (EC 3.4.11.23), encoded by AYS35_RS06925 or AYS35_RS04675.
- L-alanyl-L-glutamate + H2O ⇌ L-alanine + L-glutamate in the cytoplasm. Hydrolysis of L-alanyl-L-glutamate (EC 3.4.11.23), encoded by AYS35_RS06925 or AYS35_RS04675.
- L-alanylglycine + H2O ⇌ L-alanine + Glycine in the cytoplasm. Hydrolysis of L-alanylglycine (EC 3.4.11.23), encoded by AYS35_RS06925 or AYS35_RS04675.
- L-alanyl-L-histidine + H2O ⇌ L-alanine + L-histidine in the cytoplasm. Hydrolysis of L-alanyl-L-histidine (EC 3.4.11.23), encoded by AYS35_RS06925 or AYS35_RS04675.
- L-alanyl-L-leucine + H2O ⇌ L-alanine + L-leucine in the cytoplasm. Hydrolysis of L-alanyl-L-leucine (EC 3.4.11.23), encoded by AYS35_RS06925 or AYS35_RS04675.
- L-alanyl-L-threonine + H2O ⇌ L-alanine + L-threonine in the cytoplasm. Hydrolysis of L-alanyl-L-threonine (EC 3.4.11.23), encoded by AYS35_RS06925 or AYS35_RS04675.
- H2O + L-methionyl-L-alanine ⇌ L-alanine + L-methionine in the cytoplasm. Hydrolysis of L-methionyl-L-alanine (EC 3.4.11.23), encoded by AYS35_RS06925 or AYS35_RS04675.
- Glycyl-L-methionine + H2O ⇌ Glycine + L-methionine in the cytoplasm. Hydrolysis of Glycyl-L-methionine (EC 3.4.11.23), encoded by AYS35_RS06925 or AYS35_RS04675.
- Glycyl-L-asparagine + H2O ⇌ L-asparagine + Glycine in the cytoplasm. Hydrolysis of Glycyl-L-asparagine (EC 3.4.11.23), encoded by AYS35_RS06925 or AYS35_RS04675.
- Glycyl-L-aspartate + H2O ⇌ L-aspartate + Glycine in the cytoplasm. Hydrolysis of Glycyl-L-aspartate (EC 3.4.11.23), encoded by AYS35_RS06925 or AYS35_RS04675.
- Glycyl-L-glutamine + H2O ⇌ L-glutamine + Glycine in the cytoplasm. Hydrolysis of Glycyl-L-glutamine (EC 3.4.11.23), encoded by AYS35_RS06925 or AYS35_RS04675.
- Glycyl-L-glutamate + H2O ⇌ L-glutamate + Glycine in the cytoplasm. Hydrolysis of Glycyl-L-glutamate (EC 3.4.11.23), encoded by AYS35_RS06925 or AYS35_RS04675.
- Glycylleucine + H2O ⇌ Glycine + L-leucine in the cytoplasm. Hydrolysis of Glycylleucine (EC 3.4.11.2), encoded by AYS35_RS06925 or AYS35_RS04675.
- Glycylphenylalanine + H2O ⇌ Glycine + L-phenylalanine in the cytoplasm. Hydrolysis of Glycylphenylalanine (EC 3.4.11.2), encoded by AYS35_RS06925 or AYS35_RS04675.
- Glycylproline + H2O ⇌ Glycine + L-proline in the cytoplasm. Hydrolysis of Prolylglycine (EC 3.4.13.18), encoded by AYS35_RS06925 or AYS35_RS04675.
- Glycyl-L-tyrosine + H2O ⇌ Glycine + L-tyrosine in the cytoplasm. Hydrolysis of Glycyl-L-tyrosine (EC 3.4.11.23), encoded by AYS35_RS06925 or AYS35_RS04675.
- Gly-Cys + H2O → L-cysteine + Glycine in the cytoplasm. Gly-Cys aminopeptidase, encoded by AYS35_RS06925 or AYS35_RS04675.